Cardiolipin Biosynthesis CL(20:4(5Z,8Z,11Z,14Z)/20:4(5Z,8Z,11Z,14Z)/22:6(4Z,7Z,10Z,13Z,16Z,19Z)/16:1(9Z)) (SMP0072148, PW073164)

Organism: Mus musculus
Category: Metabolic

Summary
Cardiolipin (CL) is an important component of the inner mitochondrial membrane where it constitutes about 20% of the total lipid composition. It is essential for the optimal function of numerous enzymes that are involved in mitochondrial energy metabolism (Wikipedia). Cardiolipin biosynthesis occurs mainly in the mitochondria, but there also exists an alternative synthesis route for CDP-diacylglycerol that takes place in the endoplasmic reticulum. This second route may supplement this pathway. All membrane-localized enzymes are coloured dark green in the image. First, dihydroxyacetone phosphate (or glycerone phosphate) from glycolysis is used by the cytosolic enzyme glycerol-3-phosphate dehydrogenase [NAD(+)] to synthesize sn-glycerol 3-phosphate. Second, the mitochondrial outer membrane enzyme glycerol-3-phosphate acyltransferase esterifies an acyl-group to the sn-1 position of sn-glycerol 3-phosphate to form 1-acyl-sn-glycerol 3-phosphate (lysophosphatidic acid or LPA). Third, the enzyme 1-acyl-sn-glycerol-3-phosphate acyltransferase converts LPA into phosphatidic acid (PA or 1,2-diacyl-sn-glycerol 3-phosphate) by esterifying an acyl-group to the sn-2 position of the glycerol backbone. PA is then transferred to the inner mitochondrial membrane to continue cardiolipin synthesis. Fourth, magnesium-dependent phosphatidate cytidylyltransferase catalyzes the conversion of PA into CDP-diacylglycerol. Fifth, CDP-diacylglycerol--glycerol-3-phosphate 3-phosphatidyltransferase synthesizes phosphatidylglycerophosphate (PGP). Sixth, phosphatidylglycerophosphatase and protein-tyrosine phosphatase dephosphorylates PGP to form phosphatidylglycerol (PG). Last, cardiolipin synthase catalyzes the synthesis of cardiolipin by transferring a phosphatidyl group from a second CDP-diacylglycerol to PG. It requires a divalent metal cation cofactor.

Steps
1. NADH + Dihydroxyacetone phosphate + Hydrogen Ion => NAD + Glycerol 3-phosphate; enzyme: Glycerol-3-phosphate dehydrogenase [NAD(+)], cytoplasmic (Gpd1)
2. Arachidonyl-CoA + Glycerol 3-phosphate => Coenzyme A + LPA(20:4(5Z,8Z,11Z,14Z)/0:0); enzyme: Glycerol-3-phosphate acyltransferase 1, mitochondrial (Gpam)
3. LPA(20:4(5Z,8Z,11Z,14Z)/0:0) + Arachidonyl-CoA => Coenzyme A + PA(20:4(5Z,8Z,11Z,14Z)/20:4(5Z,8Z,11Z,14Z)); enzyme: 1-acyl-sn-glycerol-3-phosphate acyltransferase epsilon (Agpat5)
4. Transport: PA(20:4(5Z,8Z,11Z,14Z)/20:4(5Z,8Z,11Z,14Z)) [Mitochondrial Outer Membrane] => PA(20:4(5Z,8Z,11Z,14Z)/20:4(5Z,8Z,11Z,14Z)) [Mitochondrial Inner Membrane]
5. Cytidine triphosphate + PA(20:4(5Z,8Z,11Z,14Z)/20:4(5Z,8Z,11Z,14Z)) => Pyrophosphate + CDP-DG(20:4(5Z,8Z,11Z,14Z)/20:4(5Z,8Z,11Z,14Z)); enzyme: Phosphatidate cytidylyltransferase 2 (Cds2); EC 2.7.7.41
6. CDP-DG(20:4(5Z,8Z,11Z,14Z)/20:4(5Z,8Z,11Z,14Z)) + Glycerol 3-phosphate => Cytidine monophosphate + PGP(20:4(5Z,8Z,11Z,14Z)/20:4(5Z,8Z,11Z,14Z)); enzyme: CDP-diacylglycerol--glycerol-3-phosphate 3-phosphatidyltransferase, mitochondrial (Pgs1); EC 2.7.8.5
7. Water + PGP(20:4(5Z,8Z,11Z,14Z)/20:4(5Z,8Z,11Z,14Z)) => Phosphate + PG(20:4(5Z,8Z,11Z,14Z)/20:4(5Z,8Z,11Z,14Z)); enzyme: Phosphatidylglycerophosphatase and protein-tyrosine phosphatase 1 (Ptpmt1)
8. PG(20:4(5Z,8Z,11Z,14Z)/20:4(5Z,8Z,11Z,14Z)) + CDP-DG(22:6(4Z,7Z,10Z,13Z,16Z,19Z)/16:1(9Z)) => Cytidine monophosphate + CL(20:4(5Z,8Z,11Z,14Z)/20:4(5Z,8Z,11Z,14Z)/22:6(4Z,7Z,10Z,13Z,16Z,19Z)/16:1(9Z)); enzyme: Cardiolipin synthase (CMP-forming) (Crls1)

Linked pathways
Glycolysis via Dihydroxyacetone phosphate

Proteins
Glycerol-3-phosphate acyltransferase 1, mitochondrial (Gpam, Q61586); Phosphatidylglycerophosphatase and protein-tyrosine phosphatase 1 (Ptpmt1, Q66GT5); CDP-diacylglycerol--glycerol-3-phosphate 3-phosphatidyltransferase, mitochondrial (Pgs1, Q8BHF7); Phosphatidate cytidylyltransferase 2 (Cds2, Q99L43); 1-acyl-sn-glycerol-3-phosphate acyltransferase epsilon (Agpat5, Q9D1E8); Cardiolipin synthase (CMP-forming) (Crls1, Q80ZM8); Glycerol-3-phosphate dehydrogenase [NAD(+)], cytoplasmic (Gpd1, P13707)

Metabolites
Arachidonyl-CoA; CDP-DG(20:4(5Z,8Z,11Z,14Z)/20:4(5Z,8Z,11Z,14Z)); CDP-DG(22:6(4Z,7Z,10Z,13Z,16Z,19Z)/16:1(9Z)); CL(20:4(5Z,8Z,11Z,14Z)/20:4(5Z,8Z,11Z,14Z)/22:6(4Z,7Z,10Z,13Z,16Z,19Z)/16:1(9Z)); Coenzyme A; Cytidine monophosphate; Cytidine triphosphate; Dihydroxyacetone phosphate; Glycerol 3-phosphate; Hydrogen Ion; LPA(20:4(5Z,8Z,11Z,14Z)/0:0); NAD; NADH; PA(20:4(5Z,8Z,11Z,14Z)/20:4(5Z,8Z,11Z,14Z)); PG(20:4(5Z,8Z,11Z,14Z)/20:4(5Z,8Z,11Z,14Z)); PGP(20:4(5Z,8Z,11Z,14Z)/20:4(5Z,8Z,11Z,14Z)); Phosphate; Pyrophosphate; Water